One subsystem of BiGGr 562_51573, a genome-scale metabolic model of Escherichia coli (genome 562.51573): 268 reactions and 8 genes (part 1 of 2).
The model file names no subsystems; reactions are grouped by the subsystem or pathway that their identifiers have in BiGG, VMH, KEGG or MetaCyc, so a group may be only a fragment of its pathway.

1. meso-2,6-Diaminoheptanedioate transport via diffusion (extracellular to periplasm)
   meso-2,6-diaminopimelic acid dizwitterion [extracellular space] <=> meso-2,6-diaminopimelic acid dizwitterion [periplasm]
   Genes: JMAGHBGH_04572 or JMAGHBGH_03871 or JMAGHBGH_04229 or JMAGHBGH_02312

2. 3-hydroxycinnamic acid transport via diffusion (extracellular to periplasm)
   trans-3-coumarate [extracellular space] <=> trans-3-coumarate [periplasm]
   Genes: JMAGHBGH_04572 or JMAGHBGH_03871 or JMAGHBGH_04229 or JMAGHBGH_02312

3. 3-(3-hydroxyphenyl)propionate transport via diffusion (extracellular to periplasm)
   3-(3-hydroxyphenyl)propanoate [extracellular space] <=> 3-(3-hydroxyphenyl)propanoate [periplasm]
   Genes: JMAGHBGH_03871 or JMAGHBGH_04229 or JMAGHBGH_02312 or JMAGHBGH_04572

4. Acetate transport via diffusion (extracellular to periplasm)
   acetate [extracellular space] <=> acetate [periplasm]
   Genes: JMAGHBGH_04572 or JMAGHBGH_03871 or JMAGHBGH_04229 or JMAGHBGH_02312

5. acetaldehyde transport via diffusion (extracellular to periplasm)
   acetaldehyde [extracellular space] <=> acetaldehyde [periplasm]
   Genes: JMAGHBGH_04572 or JMAGHBGH_03871 or JMAGHBGH_04229 or JMAGHBGH_02312

6. N-acetyl-D-mannosamine transport via diffusion (extracellular to periplasm)
   N-acetyl-D-mannosamine [extracellular space] <=> N-acetyl-D-mannosamine [periplasm]
   Genes: JMAGHBGH_02312 or JMAGHBGH_04572 or JMAGHBGH_03871 or JMAGHBGH_04229

7. L-glutamate transport via diffusion (extracellular to periplasm)
   L-glutamate(1-) [extracellular space] <=> L-glutamate(1-) [periplasm]
   Genes: JMAGHBGH_04572 or JMAGHBGH_03871 or JMAGHBGH_04229 or JMAGHBGH_02312

8. Glycine transport via diffusion (extracellular to periplasm)
   glycine [extracellular space] <=> glycine [periplasm]
   Genes: JMAGHBGH_04572 or JMAGHBGH_03871 or JMAGHBGH_04229 or JMAGHBGH_02312

9. Glyceraldehyde transport via diffusion (extracellular to periplasm)
   D-glyceraldehyde [extracellular space] <=> D-glyceraldehyde [periplasm]
   Genes: JMAGHBGH_04572 or JMAGHBGH_03871 or JMAGHBGH_04229 or JMAGHBGH_02312

10. Glycine betaine transport via diffusion (extracellular to periplasm)
   glycine betaine [extracellular space] <=> glycine betaine [periplasm]
   Genes: JMAGHBGH_04572 or JMAGHBGH_03871 or JMAGHBGH_04229 or JMAGHBGH_02312

11. glycerol transport via diffusion (extracellular to periplasm)
   glycerol [extracellular space] <=> glycerol [periplasm]
   Genes: JMAGHBGH_04572 or JMAGHBGH_03871 or JMAGHBGH_04229 or JMAGHBGH_02312

12. Glycerol-3-phosphate transport via diffusion (extracellular to periplasm)
   sn-glycerol 3-phosphate(2-) [extracellular space] <=> sn-glycerol 3-phosphate(2-) [periplasm]
   Genes: JMAGHBGH_04572 or JMAGHBGH_03871 or JMAGHBGH_04229 or JMAGHBGH_02312

13. glycolate transport via diffusion (extracellular to periplasm)
   glycolate [extracellular space] <=> glycolate [periplasm]
   Genes: JMAGHBGH_04572 or JMAGHBGH_03871 or JMAGHBGH_04229 or JMAGHBGH_02312

14. GTP transport via diffusion (extracellular to periplasm)
   GTP(4-) [extracellular space] <=> GTP(4-) [periplasm]
   Genes: JMAGHBGH_04229 or JMAGHBGH_02312 or JMAGHBGH_04572 or JMAGHBGH_03871

15. proton transport via diffusion (extracellular to periplasm)
   hydron [extracellular space] <=> hydron [periplasm]
   Genes: JMAGHBGH_04572 or JMAGHBGH_03871 or JMAGHBGH_04229 or JMAGHBGH_02312

16. hydrogen transport via diffusion (extracellular to periplasm)
   dihydrogen [extracellular space] <=> dihydrogen [periplasm]
   Genes: JMAGHBGH_04572 or JMAGHBGH_03871 or JMAGHBGH_04229 or JMAGHBGH_02312

17. H2O transport via diffusion (extracellular to periplasm)
   H2O [extracellular space] <=> H2O [periplasm]
   Genes: JMAGHBGH_04258 or JMAGHBGH_03850 or JMAGHBGH_02312 or JMAGHBGH_04572 or JMAGHBGH_04229 or JMAGHBGH_03871

18. 1,5-Diaminopentane transport via diffusion (extracellular to periplasm)
   cadaverine(2+) [extracellular space] <=> cadaverine(2+) [periplasm]
   Genes: JMAGHBGH_04572 or JMAGHBGH_03871 or JMAGHBGH_04229 or JMAGHBGH_02312

19. (S)-Propane-1,2-diol transport via diffusion (extracellular to periplasm)
   (S)-propane-1,2-diol [extracellular space] <=> (S)-propane-1,2-diol [periplasm]
   Genes: JMAGHBGH_04572 or JMAGHBGH_03871 or JMAGHBGH_04229 or JMAGHBGH_02312

20. 2-dehydro-3-deoxy-D-gluconate transport via diffusion (extracellular to periplasm)
   2-dehydro-3-deoxy-D-gluconate [extracellular space] <=> 2-dehydro-3-deoxy-D-gluconate [periplasm]
   Genes: JMAGHBGH_04572 or JMAGHBGH_03871 or JMAGHBGH_04229 or JMAGHBGH_02312

21. D-galacturonate transport via diffusion (extracellular to periplasm)
   aldehydo-D-galacturonate [extracellular space] <=> aldehydo-D-galacturonate [periplasm]
   Genes: JMAGHBGH_04572 or JMAGHBGH_03871 or JMAGHBGH_04229 or JMAGHBGH_02312

22. D-galactose transport via diffusion (extracellular to periplasm)
   alpha-D-galactose [extracellular space] <=> alpha-D-galactose [periplasm]
   Genes: JMAGHBGH_04572 or JMAGHBGH_03871 or JMAGHBGH_04229 or JMAGHBGH_02312

23. D-galactarte transport via diffusion (extracellular to periplasm)
   galactarate(2-) [extracellular space] <=> galactarate(2-) [periplasm]
   Genes: JMAGHBGH_04572 or JMAGHBGH_03871 or JMAGHBGH_04229 or JMAGHBGH_02312

24. D-galactonate transport via diffusion (extracellular to periplasm)
   D-galactonate [extracellular space] <=> D-galactonate [periplasm]
   Genes: JMAGHBGH_04572 or JMAGHBGH_03871 or JMAGHBGH_04229 or JMAGHBGH_02312

25. Galactitol transport via diffusion (extracellular to periplasm)
   galactitol [extracellular space] <=> galactitol [periplasm]
   Genes: JMAGHBGH_04572 or JMAGHBGH_03871 or JMAGHBGH_04229 or JMAGHBGH_02312

26. D-glucosamine transport via diffusion (extracellular to periplasm)
   2-ammonio-2-deoxy-D-glucopyranose [extracellular space] <=> 2-ammonio-2-deoxy-D-glucopyranose [periplasm]
   Genes: JMAGHBGH_04572 or JMAGHBGH_03871 or JMAGHBGH_04229 or JMAGHBGH_02312

27. gamma-butyrobetaine transport via diffusion (extracellular to periplasm)
   4-(trimethylammonio)butanoate [extracellular space] <=> 4-(trimethylammonio)butanoate [periplasm]
   Genes: JMAGHBGH_04572 or JMAGHBGH_03871 or JMAGHBGH_04229 or JMAGHBGH_02312

28. Indole transport via diffusion (extracellular to periplasm)
   3H-indole [extracellular space] <=> 3H-indole [periplasm]
   Genes: JMAGHBGH_04572 or JMAGHBGH_03871 or JMAGHBGH_04229 or JMAGHBGH_02312

29. L-lactate transport via diffusion (extracellular to periplasm)
   (S)-lactate [extracellular space] <=> (S)-lactate [periplasm]
   Genes: JMAGHBGH_03871 or JMAGHBGH_04229 or JMAGHBGH_02312 or JMAGHBGH_04572

30. L-histidine transport via diffusion (extracellular to periplasm)
   L-histidine zwitterion [extracellular space] <=> L-histidine zwitterion [periplasm]
   Genes: JMAGHBGH_04572 or JMAGHBGH_03871 or JMAGHBGH_04229 or JMAGHBGH_02312

31. Hexanoate transport via diffusion (extracellular to periplasm)
   hexanoate [extracellular space] <=> hexanoate [periplasm]
   Genes: JMAGHBGH_04572 or JMAGHBGH_03871 or JMAGHBGH_04229 or JMAGHBGH_02312

32. Hypoxanthine transport via diffusion (extracellular to periplasm)
   hypoxanthine [extracellular space] <=> hypoxanthine [periplasm]
   Genes: JMAGHBGH_02312 or JMAGHBGH_04572 or JMAGHBGH_03871 or JMAGHBGH_04229

33. L-idonate transport via diffusion (extracellular to periplasm)
   L-idonate [extracellular space] <=> L-idonate [periplasm]
   Genes: JMAGHBGH_04572 or JMAGHBGH_03871 or JMAGHBGH_04229 or JMAGHBGH_02312

34. L-isoleucine transport via diffusion (extracellular to periplasm)
   L-isoleucine zwitterion [extracellular space] <=> L-isoleucine zwitterion [periplasm]
   Genes: JMAGHBGH_04572 or JMAGHBGH_03871 or JMAGHBGH_04229 or JMAGHBGH_02312

35. inositol transport via diffusion (extracellular to periplasm)
   myo-inositol [extracellular space] <=> myo-inositol [periplasm]
   Genes: JMAGHBGH_04572 or JMAGHBGH_03871 or JMAGHBGH_04229 or JMAGHBGH_02312

36. potassium transport via diffusion (extracellular to periplasm)
   potassium(1+) [extracellular space] <=> potassium(1+) [periplasm]
   Genes: JMAGHBGH_04572 or JMAGHBGH_03871 or JMAGHBGH_04229 or JMAGHBGH_02312

37. D-glucarate transport via diffusion (extracellular to periplasm)
   D-glucarate(2-) [extracellular space] <=> D-glucarate(2-) [periplasm]
   Genes: JMAGHBGH_04572 or JMAGHBGH_03871 or JMAGHBGH_04229 or JMAGHBGH_02312

38. D-gluconate transport via diffusion (extracellular to periplasm)
   D-gluconate [extracellular space] <=> D-gluconate [periplasm]
   Genes: JMAGHBGH_04572 or JMAGHBGH_03871 or JMAGHBGH_04229 or JMAGHBGH_02312

39. D-glucuronat transport via diffusion (extracellular to periplasm)
   D-glucopyranuronate [extracellular space] <=> D-glucopyranuronate [periplasm]
   Genes: JMAGHBGH_04572 or JMAGHBGH_03871 or JMAGHBGH_04229 or JMAGHBGH_02312

40. L-glutamine transport via diffusion (extracellular to periplasm)
   L-glutamine [extracellular space] <=> L-glutamine [periplasm]
   Genes: JMAGHBGH_03871 or JMAGHBGH_04229 or JMAGHBGH_02312 or JMAGHBGH_04572

41. oxygen transport via diffusion (extracellular to periplasm)
   dioxygen [extracellular space] <=> dioxygen [periplasm]
   Genes: JMAGHBGH_04572 or JMAGHBGH_03871 or JMAGHBGH_04229 or JMAGHBGH_02312

42. Octanoate transport via diffusion (extracellular to periplasm)
   octanoate [extracellular space] <=> octanoate [periplasm]
   Genes: JMAGHBGH_04572 or JMAGHBGH_03871 or JMAGHBGH_04229 or JMAGHBGH_02312

43. D-lactate transport via diffusion (extracellular to periplasm)
   (R)-lactate [extracellular space] <=> (R)-lactate [periplasm]
   Genes: JMAGHBGH_04572 or JMAGHBGH_03871 or JMAGHBGH_04229 or JMAGHBGH_02312

44. ornithine transport via diffusion (extracellular to periplasm)
   L-ornithinium(1+) [extracellular space] <=> L-ornithinium(1+) [periplasm]
   Genes: JMAGHBGH_04572 or JMAGHBGH_03871 or JMAGHBGH_04229 or JMAGHBGH_02312

45. fructoselysine transporter via diffusion (extracellular)
   fructosyllysine(1+) [extracellular space] <=> fructosyllysine(1+) [periplasm]
   Genes: JMAGHBGH_04572 or JMAGHBGH_03871 or JMAGHBGH_04229 or JMAGHBGH_02312

46. glucose transport via diffusion (extracellular to periplasm)
   D-glucopyranose [extracellular space] => D-glucopyranose [periplasm]
   Genes: JMAGHBGH_03516

47. L-aspartate transport via diffusion (extracellular to periplasm)
   L-aspartate(1-) [extracellular space] <=> L-aspartate(1-) [periplasm]
   Genes: JMAGHBGH_04572 or JMAGHBGH_03871 or JMAGHBGH_04229 or JMAGHBGH_02312

48. L-phenylalanine transport via diffusion (extracellular to periplasm)
   L-phenylalanine zwitterion [extracellular space] <=> L-phenylalanine zwitterion [periplasm]
   Genes: JMAGHBGH_04572 or JMAGHBGH_03871 or JMAGHBGH_04229 or JMAGHBGH_02312

49. phosphate transport via diffusion (extracellular to periplasm)
   phosphate [extracellular space] <=> phosphate [periplasm]
   Genes: JMAGHBGH_04572 or JMAGHBGH_03871 or JMAGHBGH_04229 or JMAGHBGH_02312

50. L-rhamnose transport via diffusion (extracellular to periplasm)
   L-rhamnopyranose [extracellular space] <=> L-rhamnopyranose [periplasm]
   Genes: JMAGHBGH_04572 or JMAGHBGH_02312 or JMAGHBGH_03871 or JMAGHBGH_04229

51. Lactose transport via diffusion (extracellular to periplasm)
   lactose [extracellular space] <=> lactose [periplasm]
   Genes: JMAGHBGH_04572 or JMAGHBGH_03871 or JMAGHBGH_04229 or JMAGHBGH_02312

52. L-leucine transport via diffusion (extracellular to periplasm)
   L-leucine zwitterion [extracellular space] <=> L-leucine zwitterion [periplasm]
   Genes: JMAGHBGH_04572 or JMAGHBGH_03871 or JMAGHBGH_04229 or JMAGHBGH_02312

53. L-lysine transport via diffusion (extracellular to periplasm)
   L-lysinium(1+) [extracellular space] <=> L-lysinium(1+) [periplasm]
   Genes: JMAGHBGH_04572 or JMAGHBGH_03871 or JMAGHBGH_04229 or JMAGHBGH_02312

54. L-Lyxose transport via diffusion (extracellular to periplasm)
   L-lyxopyranose [extracellular space] <=> L-lyxopyranose [periplasm]
   Genes: JMAGHBGH_04572 or JMAGHBGH_03871 or JMAGHBGH_04229 or JMAGHBGH_02312

55. D-mannose transport via diffusion (extracellular to periplasm)
   D-mannopyranose [extracellular space] <=> D-mannopyranose [periplasm]
   Genes: JMAGHBGH_04572 or JMAGHBGH_03871 or JMAGHBGH_04229 or JMAGHBGH_02312

56. Mannose 6-phosphate transport via diffusion (extracellular to periplasm)
   alpha-D-mannose 6-phosphate(2-) [extracellular space] <=> alpha-D-mannose 6-phosphate(2-) [periplasm]
   Genes: JMAGHBGH_02312 or JMAGHBGH_04572 or JMAGHBGH_03871 or JMAGHBGH_04229

57. melibiose transport via diffusion (extracellular to periplasm)
   melibiose [extracellular space] <=> melibiose [periplasm]
   Genes: JMAGHBGH_04572 or JMAGHBGH_03871 or JMAGHBGH_04229 or JMAGHBGH_02312

58. Dimethyl sulfoxide transport via diffusion (extracellular to periplasm)
   dimethyl sulfoxide [extracellular space] <=> dimethyl sulfoxide [periplasm]
   Genes: JMAGHBGH_04572 or JMAGHBGH_03871 or JMAGHBGH_04229 or JMAGHBGH_02312

59. D-fructose transport via diffusion (extracellular to periplasm)
   beta-D-fructofuranose [extracellular space] <=> beta-D-fructofuranose [periplasm]
   Genes: JMAGHBGH_04572 or JMAGHBGH_03871 or JMAGHBGH_04229 or JMAGHBGH_02312

60. L-fucose transport via diffusion (extracellular to periplasm)
   alpha-L-fucose [extracellular space] <=> alpha-L-fucose [periplasm]
   Genes: JMAGHBGH_04572 or JMAGHBGH_03871 or JMAGHBGH_04229 or JMAGHBGH_02312

61. Fumarate transport via diffusion (extracellular to periplasm)
   fumarate(2-) [extracellular space] <=> fumarate(2-) [periplasm]
   Genes: JMAGHBGH_04572 or JMAGHBGH_03871 or JMAGHBGH_04229 or JMAGHBGH_02312

62. iron (II) transport via diffusion (extracellular to periplasm)
   iron(2+) [extracellular space] <=> iron(2+) [periplasm]
   Genes: JMAGHBGH_04229 or JMAGHBGH_02312 or JMAGHBGH_04572 or JMAGHBGH_03871

63. NMN transport via diffusion (extracellular to periplasm)
   NMN(-) [extracellular space] <=> NMN(-) [periplasm]
   Genes: JMAGHBGH_04572 or JMAGHBGH_03871 or JMAGHBGH_04229 or JMAGHBGH_02312

64. nitrite transport via diffusion (extracellular to periplasm)
   nitrite [extracellular space] <=> nitrite [periplasm]
   Genes: JMAGHBGH_04572 or JMAGHBGH_03871 or JMAGHBGH_04229 or JMAGHBGH_02312

65. 23cAMP transport via diffusion (extracellular to periplasm)
   2',3'-cyclic AMP(1-) [extracellular space] <=> 2',3'-cyclic AMP(1-) [periplasm]
   Genes: JMAGHBGH_04572 or JMAGHBGH_03871 or JMAGHBGH_04229 or JMAGHBGH_02312

66. 23cCMP transport via diffusion (extracellular to periplasm)
   2',3'-cyclic CMP(1-) [extracellular space] <=> 2',3'-cyclic CMP(1-) [periplasm]
   Genes: JMAGHBGH_04572 or JMAGHBGH_03871 or JMAGHBGH_04229 or JMAGHBGH_02312

67. 23cUMP transport via diffusion (extracellular to periplasm)
   2',3'-cyclic UMP(1-) [extracellular space] <=> 2',3'-cyclic UMP(1-) [periplasm]
   Genes: JMAGHBGH_04572 or JMAGHBGH_03871 or JMAGHBGH_04229 or JMAGHBGH_02312

68. 23cGMP transport via diffusion (extracellular to periplasm)
   2',3'-cyclic GMP(1-) [extracellular space] <=> 2',3'-cyclic GMP(1-) [periplasm]
   Genes: JMAGHBGH_04572 or JMAGHBGH_03871 or JMAGHBGH_04229 or JMAGHBGH_02312

69. 3AMP transport via diffusion (extracellular to periplasm)
   3'-AMP(2-) [extracellular space] <=> 3'-AMP(2-) [periplasm]
   Genes: JMAGHBGH_04572 or JMAGHBGH_03871 or JMAGHBGH_04229 or JMAGHBGH_02312

70. 3CMP transport via diffusion (extracellular to periplasm)
   3'-CMP(2-) [extracellular space] <=> 3'-CMP(2-) [periplasm]
   Genes: JMAGHBGH_04572 or JMAGHBGH_03871 or JMAGHBGH_04229 or JMAGHBGH_02312

71. GDP transport via diffusion (extracellular to periplasm)
   GDP(3-) [extracellular space] <=> GDP(3-) [periplasm]
   Genes: JMAGHBGH_03871 or JMAGHBGH_04229 or JMAGHBGH_02312 or JMAGHBGH_04572

72. Trimethylamine transport via diffusion (extracellular to periplasm)
   trimethylammonium [extracellular space] <=> trimethylammonium [periplasm]
   Genes: JMAGHBGH_04572 or JMAGHBGH_03871 or JMAGHBGH_04229 or JMAGHBGH_02312

73. Trimethylamine N-oxide transport via diffusion (extracellular to periplasm)
   trimethylamine N-oxide [extracellular space] <=> trimethylamine N-oxide [periplasm]
   Genes: JMAGHBGH_04572 or JMAGHBGH_03871 or JMAGHBGH_04229 or JMAGHBGH_02312

74. trehalose transport via diffusion (extracellular to periplasm)
   alpha,alpha-trehalose [extracellular space] <=> alpha,alpha-trehalose [periplasm]
   Genes: JMAGHBGH_04572 or JMAGHBGH_03871 or JMAGHBGH_04229 or JMAGHBGH_02312

75. L-tryptophan transport via diffusion (extracellular to periplasm)
   L-tryptophan zwitterion [extracellular space] <=> L-tryptophan zwitterion [periplasm]
   Genes: JMAGHBGH_04572 or JMAGHBGH_03871 or JMAGHBGH_04229 or JMAGHBGH_02312

76. Pantothenate transport via diffusion (extracellular to periplasm)
   (R)-pantothenate [extracellular space] <=> (R)-pantothenate [periplasm]
   Genes: JMAGHBGH_04572 or JMAGHBGH_03871 or JMAGHBGH_04229 or JMAGHBGH_02312

77. L-tyrosine transport via diffusion (extracellular to periplasm)
   L-tyrosine [extracellular space] <=> L-tyrosine [periplasm]
   Genes: JMAGHBGH_04572 or JMAGHBGH_03871 or JMAGHBGH_04229 or JMAGHBGH_02312

78. uracil transport via diffusion (extracellular to periplasm)
   uracil [extracellular space] <=> uracil [periplasm]
   Genes: JMAGHBGH_04572 or JMAGHBGH_03871 or JMAGHBGH_04229 or JMAGHBGH_02312

79. Urea transport via diffusion (extracellular to periplasm)
   carbamimidic acid [extracellular space] <=> carbamimidic acid [periplasm]
   Genes: JMAGHBGH_04572 or JMAGHBGH_03871 or JMAGHBGH_04229 or JMAGHBGH_02312

80. ethanesulfonate transport via diffusion (extracellular to periplasm)
   ethanesulfonate [extracellular space] <=> ethanesulfonate [periplasm]
   Genes: JMAGHBGH_04572 or JMAGHBGH_03871 or JMAGHBGH_04229 or JMAGHBGH_02312

81. butanesulfonate transport via diffusion (extracellular to periplasm)
   butane-1-sulfonate [extracellular space] <=> butane-1-sulfonate [periplasm]
   Genes: JMAGHBGH_04572 or JMAGHBGH_03871 or JMAGHBGH_04229 or JMAGHBGH_02312

82. lipoate transport via diffusion (extracellular to periplasm)
   (R)-lipoic acid [extracellular space] <=> (R)-lipoic acid [periplasm]
   Genes: JMAGHBGH_04229 or JMAGHBGH_02312 or JMAGHBGH_03871 or JMAGHBGH_04572

83. L-valine transport via diffusion (extracellular to periplasm)
   L-valine zwitterion [extracellular space] <=> L-valine zwitterion [periplasm]
   Genes: JMAGHBGH_04572 or JMAGHBGH_03871 or JMAGHBGH_04229 or JMAGHBGH_02312

84. xanthine transport via diffusion (extracellular to periplasm)
   7H-xanthine [extracellular space] <=> 7H-xanthine [periplasm]
   Genes: JMAGHBGH_04572 or JMAGHBGH_03871 or JMAGHBGH_04229 or JMAGHBGH_02312

85. D-xylose transport via diffusion (extracellular to periplasm)
   D-xylopyranose [extracellular space] <=> D-xylopyranose [periplasm]
   Genes: JMAGHBGH_04572 or JMAGHBGH_03871 or JMAGHBGH_04229 or JMAGHBGH_02312

86. 3-phenylpropionate transport via diffusion (extracellular to periplasm)
   3-phenylpropionate [extracellular space] <=> 3-phenylpropionate [periplasm]
   Genes: JMAGHBGH_04572 or JMAGHBGH_03871 or JMAGHBGH_04229 or JMAGHBGH_02312

87. 4-aminobutyrate transport via diffusion (extracellular to periplasm)
   gamma-aminobutyric acid [extracellular space] <=> gamma-aminobutyric acid [periplasm]
   Genes: JMAGHBGH_04572 or JMAGHBGH_03871 or JMAGHBGH_04229 or JMAGHBGH_02312

88. Phosphonate transport via diffusion (extracellular to periplasm)
   hydrogenphosphite [extracellular space] <=> hydrogenphosphite [periplasm]
   Genes: JMAGHBGH_04572 or JMAGHBGH_03871 or JMAGHBGH_04229 or JMAGHBGH_02312

89. beta D-galactose transport via diffusion (extracellular to periplasm)
   beta-D-galactose [extracellular space] <=> beta-D-galactose [periplasm]
   Genes: JMAGHBGH_02312 or JMAGHBGH_04572 or JMAGHBGH_03871 or JMAGHBGH_04229

90. putrescine transport via diffusion (extracellular to periplasm)
   1,4-butanediammonium [extracellular space] <=> 1,4-butanediammonium [periplasm]
   Genes: JMAGHBGH_04572 or JMAGHBGH_03871 or JMAGHBGH_04229 or JMAGHBGH_02312

91. pyruvate transport via diffusion (extracellular to periplasm)
   pyruvate [extracellular space] <=> pyruvate [periplasm]
   Genes: JMAGHBGH_04572 or JMAGHBGH_03871 or JMAGHBGH_04229 or JMAGHBGH_02312

92. sulfoaceate transport via diffusion (extracellular to periplasm)
   sulfonatoacetate [extracellular space] <=> sulfonatoacetate [periplasm]
   Genes: JMAGHBGH_04229 or JMAGHBGH_02312 or JMAGHBGH_04572 or JMAGHBGH_03871

93. D-serine transport via diffusion (extracellular to periplasm)
   D-serine [extracellular space] <=> D-serine [periplasm]
   Genes: JMAGHBGH_04572 or JMAGHBGH_03871 or JMAGHBGH_04229 or JMAGHBGH_02312

94. L-serine transport via diffusion (extracellular to periplasm)
   L-serine [extracellular space] <=> L-serine [periplasm]
   Genes: JMAGHBGH_04572 or JMAGHBGH_03871 or JMAGHBGH_04229 or JMAGHBGH_02312

95. nitric oxide transport via diffusion (extracellular to periplasm)
   nitric oxide [extracellular space] <=> nitric oxide [periplasm]
   Genes: JMAGHBGH_04572 or JMAGHBGH_03871 or JMAGHBGH_04229 or JMAGHBGH_02312

96. nitrious oxide transport via diffusion (extracellular to periplasm)
   dinitrogen oxide [extracellular space] <=> dinitrogen oxide [periplasm]
   Genes: JMAGHBGH_04572 or JMAGHBGH_03871 or JMAGHBGH_04229 or JMAGHBGH_02312

97. phenethylamine transport via diffusion (extracellular to periplasm)
   2-phenylethanaminium [extracellular space] <=> 2-phenylethanaminium [periplasm]
   Genes: JMAGHBGH_04572 or JMAGHBGH_03871 or JMAGHBGH_04229 or JMAGHBGH_02312

98. phenethylacetaldehyde transport via diffusion (extracellular to periplasm)
   phenylacetaldehyde [extracellular space] <=> phenylacetaldehyde [periplasm]
   Genes: JMAGHBGH_04572 or JMAGHBGH_03871 or JMAGHBGH_04229 or JMAGHBGH_02312

99. N-acetyl-D-galactosamine 1-phosphate transport via diffusion (extracellular to periplasm)
   N-acetyl-alpha-D-galactosamine 1-phosphate(2-) [extracellular space] <=> N-acetyl-alpha-D-galactosamine 1-phosphate(2-) [periplasm]
   Genes: JMAGHBGH_04572 or JMAGHBGH_03871 or JMAGHBGH_04229 or JMAGHBGH_02312

100. N-acetyl-D-galactosamine transport via diffusion (extracellular to periplasm)
   N-acetyl-alpha-D-galactosamine [extracellular space] <=> N-acetyl-alpha-D-galactosamine [periplasm]
   Genes: JMAGHBGH_04572 or JMAGHBGH_03871 or JMAGHBGH_04229 or JMAGHBGH_02312

101. D-glucuronate 1-phosphate transport via diffusion (extracellular to periplasm)
   1-phosphonato-alpha-D-glucuronate(3-) [extracellular space] <=> 1-phosphonato-alpha-D-glucuronate(3-) [periplasm]
   Genes: JMAGHBGH_04572 or JMAGHBGH_03871 or JMAGHBGH_04229 or JMAGHBGH_02312

102. UDP-D-glucuronate transport via diffusion (extracellular to periplasm)
   UDP-alpha-D-glucuronate(3-) [extracellular space] <=> UDP-alpha-D-glucuronate(3-) [periplasm]
   Genes: JMAGHBGH_04572 or JMAGHBGH_03871 or JMAGHBGH_04229 or JMAGHBGH_02312

103. isethionate transport via diffusion (extracellular to periplasm)
   isethionate [extracellular space] <=> isethionate [periplasm]
   Genes: JMAGHBGH_04572 or JMAGHBGH_03871 or JMAGHBGH_04229 or JMAGHBGH_02312

104. UDPglucose transport via diffusion (extracellular to periplasm)
   UDP-alpha-D-glucose(2-) [extracellular space] <=> UDP-alpha-D-glucose(2-) [periplasm]
   Genes: JMAGHBGH_04572 or JMAGHBGH_03871 or JMAGHBGH_04229 or JMAGHBGH_02312

105. UDPgalactose transport via diffusion (extracellular to periplasm)
   UDP-alpha-D-galactose(2-) [extracellular space] <=> UDP-alpha-D-galactose(2-) [periplasm]
   Genes: JMAGHBGH_03871 or JMAGHBGH_04229 or JMAGHBGH_02312 or JMAGHBGH_04572

106. N-acetyl-D-glucosamine 1-phosphate transport via diffusion (extracellular to periplasm)
   N-acetyl-alpha-D-glucosamine 1-phosphate(2-) [extracellular space] <=> N-acetyl-alpha-D-glucosamine 1-phosphate(2-) [periplasm]
   Genes: JMAGHBGH_04572 or JMAGHBGH_03871 or JMAGHBGH_04229 or JMAGHBGH_02312

107. UDP-N-acetyl-D-glucosamine transport via diffusion (extracellular to periplasm)
   UDP-N-acetyl-alpha-D-glucosamine(2-) [extracellular space] <=> UDP-N-acetyl-alpha-D-glucosamine(2-) [periplasm]
   Genes: JMAGHBGH_04572 or JMAGHBGH_03871 or JMAGHBGH_04229 or JMAGHBGH_02312

108. UDP-N-acetyl-D-galactosamine transport via diffusion (extracellular to periplasm)
   UDP-N-acetyl-alpha-D-galactosamine(2-) [extracellular space] <=> UDP-N-acetyl-alpha-D-galactosamine(2-) [periplasm]
   Genes: JMAGHBGH_04572 or JMAGHBGH_03871 or JMAGHBGH_04229 or JMAGHBGH_02312

109. Cyanide transport via diffusion (extracellular to periplasm)
   hydrogen cyanide [extracellular space] <=> hydrogen cyanide [periplasm]
   Genes: JMAGHBGH_04572 or JMAGHBGH_03871 or JMAGHBGH_04229 or JMAGHBGH_02312

110. sulfite transport via diffusion (extracellular to periplasm)
   sulfite [extracellular space] <=> sulfite [periplasm]
   Genes: JMAGHBGH_04572 or JMAGHBGH_03871 or JMAGHBGH_04229 or JMAGHBGH_02312

111. Thiocyanate transport via diffusion (extracellular to periplasm)
   thiocyanate [extracellular space] <=> thiocyanate [periplasm]
   Genes: JMAGHBGH_04572 or JMAGHBGH_03871 or JMAGHBGH_04229 or JMAGHBGH_02312

112. L-methionine S-oxide diffusion (extracellular)
   L-methionine (S)-S-oxide [extracellular space] <=> L-methionine (S)-S-oxide [periplasm]
   Genes: JMAGHBGH_04572 or JMAGHBGH_03871 or JMAGHBGH_04229 or JMAGHBGH_02312

113. L-methionine R-oxide diffusion (extracellular)
   L-methionine (R)-S-oxide [extracellular space] <=> L-methionine (R)-S-oxide [periplasm]
   Genes: JMAGHBGH_04572 or JMAGHBGH_03871 or JMAGHBGH_04229 or JMAGHBGH_02312

114. 3UMP transport via diffusion (extracellular to periplasm)
   3'-UMP(2-) [extracellular space] <=> 3'-UMP(2-) [periplasm]
   Genes: JMAGHBGH_04572 or JMAGHBGH_03871 or JMAGHBGH_04229 or JMAGHBGH_02312

115. methanesulfonate transport via diffusion (extracellular to periplasm)
   methanesulfonate [extracellular space] <=> methanesulfonate [periplasm]
   Genes: JMAGHBGH_04572 or JMAGHBGH_03871 or JMAGHBGH_04229 or JMAGHBGH_02312

116. 3GMP transport via diffusion (extracellular to periplasm)
   guanosine 3'-monophosphate(2-) [extracellular space] <=> guanosine 3'-monophosphate(2-) [periplasm]
   Genes: JMAGHBGH_04572 or JMAGHBGH_03871 or JMAGHBGH_04229 or JMAGHBGH_02312

117. sulfate transport via diffusion (extracellular to periplasm)
   sulfate [extracellular space] <=> sulfate [periplasm]
   Genes: JMAGHBGH_04572 or JMAGHBGH_03871 or JMAGHBGH_04229 or JMAGHBGH_02312

118. dopamine transport via diffusion (extracellular to periplasm)
   dopaminium(1+) [extracellular space] <=> dopaminium(1+) [periplasm]
   Genes: JMAGHBGH_04572 or JMAGHBGH_03871 or JMAGHBGH_04229 or JMAGHBGH_02312

119. 4-hydroxyphenylacetaldehyde transport via diffusion (extracellular to periplasm)
   (4-hydroxyphenyl)acetaldehyde [extracellular space] <=> (4-hydroxyphenyl)acetaldehyde [periplasm]
   Genes: JMAGHBGH_04572 or JMAGHBGH_03871 or JMAGHBGH_04229 or JMAGHBGH_02312

120. spermidine transport via diffusion (extracellular to periplasm)
   spermidine(3+) [extracellular space] <=> spermidine(3+) [periplasm]
   Genes: JMAGHBGH_02312 or JMAGHBGH_04572 or JMAGHBGH_03871 or JMAGHBGH_04229

121. ethanolamine transport via diffusion (extracellular)
   ethanolaminium(1+) [extracellular space] <=> ethanolaminium(1+) [periplasm]
   Genes: JMAGHBGH_04572 or JMAGHBGH_03871 or JMAGHBGH_04229 or JMAGHBGH_02312

122. glycerophosphserine transport via diffusion (extracellular to periplasm)
   sn-glycero-3-phosphoserine(1-) [extracellular space] <=> sn-glycero-3-phosphoserine(1-) [periplasm]
   Genes: JMAGHBGH_04572 or JMAGHBGH_03871 or JMAGHBGH_04229 or JMAGHBGH_02312

123. succinate transport via diffusion (extracellular to periplasm)
   succinate(2-) [extracellular space] <=> succinate(2-) [periplasm]
   Genes: JMAGHBGH_04572 or JMAGHBGH_03871 or JMAGHBGH_04229 or JMAGHBGH_02312

124. sucrose transport transport via diffusion (extracellular to periplasm)
   sucrose [extracellular space] <=> sucrose [periplasm]
   Genes: JMAGHBGH_04572 or JMAGHBGH_03871 or JMAGHBGH_04229 or JMAGHBGH_02312

125. Glycerol-2-phosphate transport via diffusion (extracellular to periplasm)
   glycerol 2-phosphate(2-) [extracellular space] <=> glycerol 2-phosphate(2-) [periplasm]
   Genes: JMAGHBGH_04572 or JMAGHBGH_03871 or JMAGHBGH_04229 or JMAGHBGH_02312

126. phospho-L-serine transport via diffusion (extracellular to periplasm)
   O-phosphonato-L-serine(2-) [extracellular space] <=> O-phosphonato-L-serine(2-) [periplasm]
   Genes: JMAGHBGH_04572 or JMAGHBGH_03871 or JMAGHBGH_04229 or JMAGHBGH_02312

127. Tartrate transport via diffusion (extracellular to periplasm)
   L-tartrate(2-) [extracellular space] <=> L-tartrate(2-) [periplasm]
   Genes: JMAGHBGH_04572 or JMAGHBGH_03871 or JMAGHBGH_04229 or JMAGHBGH_02312

128. Ribose 5-phosphate transport via diffusion (extracellular to periplasm)
   D-ribofuranose 5-phosphate(2-) [extracellular space] <=> D-ribofuranose 5-phosphate(2-) [periplasm]
   Genes: JMAGHBGH_04572 or JMAGHBGH_03871 or JMAGHBGH_04229 or JMAGHBGH_02312

129. phospho-L-threonine transport via diffusion (extracellular to periplasm)
   O-phosphonato-L-threonine(2-) [extracellular space] <=> O-phosphonato-L-threonine(2-) [periplasm]
   Genes: JMAGHBGH_04572 or JMAGHBGH_03871 or JMAGHBGH_04229 or JMAGHBGH_02312

130. phopho-L-tyrosine transport via diffusion (extracellular to periplasm)
   O(4)-phosphonatotyrosine(2-) [extracellular space] <=> O(4)-phosphonatotyrosine(2-) [periplasm]
   Genes: JMAGHBGH_04572 or JMAGHBGH_03871 or JMAGHBGH_04229 or JMAGHBGH_02312

131. taurine transport via diffusion (extracellular to periplasm)
   taurine [extracellular space] <=> taurine [periplasm]
   Genes: JMAGHBGH_04572 or JMAGHBGH_03871 or JMAGHBGH_04229 or JMAGHBGH_02312

132. L-threonine transport via diffusion (extracellular to periplasm)
   L-threonine zwitterion [extracellular space] <=> L-threonine zwitterion [periplasm]
   Genes: JMAGHBGH_04572 or JMAGHBGH_03871 or JMAGHBGH_04229 or JMAGHBGH_02312

133. thymidine transport via diffusion (extracellular to periplasm)
   thymidine [extracellular space] <=> thymidine [periplasm]
   Genes: JMAGHBGH_04572 or JMAGHBGH_03871 or JMAGHBGH_04229 or JMAGHBGH_02312

134. citrate transport via diffusion (extracellular to periplasm)
   citrate(3-) [extracellular space] <=> citrate(3-) [periplasm]
   Genes: JMAGHBGH_04572 or JMAGHBGH_03871 or JMAGHBGH_04229 or JMAGHBGH_02312

Subsystem: Transport, Outer Membrane Porin